# Pyruvate metabolism - Rhodococcus sp. DK176
KEGG pathway rhde00620
Organism: Rhodococcus sp. DK176
Projected from a reference pathway through KEGG orthologs, so not all of it need apply to this organism.
Only part of this genome's gene assignments is listed here.
Class: Metabolism > Carbohydrate metabolism

Reactions
  Enzyme N6-(dihydrolipoyl)lysine <=> Enzyme N6-(lipoyl)lysine. Enzyme N6-(dihydrolipoyl)lysine + NAD+ <=> Enzyme N6-(lipoyl)lysine + NADH + H+ (R07618, EC 1.8.1.4). Catalysed by dihydrolipoyl dehydrogenase: lpdA (PSR88_10805), lpdA (PSR88_15050), lpdA (PSR88_16890), lpdA (PSR88_17180), lpdA (PSR88_26810).
  Phosphoenolpyruvate => Oxaloacetate. Orthophosphate + Oxaloacetate <=> H2O + Phosphoenolpyruvate + CO2 (R00345, EC 4.1.1.31). Catalysed by phosphoenolpyruvate carboxylase: ppc (PSR88_36255).
  Acetyl-CoA <=> Acetyl phosphate. Acetyl-CoA + Orthophosphate <=> CoA + Acetyl phosphate (R00230, EC 2.3.1.8). Catalysed by phosphate acetyltransferase: pta (PSR88_11080).
  Phosphoenolpyruvate => Pyruvate. ATP + Pyruvate <=> ADP + Phosphoenolpyruvate (R00200, EC 2.7.1.40). Catalysed by pyruvate kinase: pyk (PSR88_05105), pyk (PSR88_12920), pyk (PSR88_16370), pyk (PSR88_24405).
  Acetyl-CoA => Malonyl-CoA. ATP + Acetyl-CoA + HCO3- <=> ADP + Orthophosphate + Malonyl-CoA (R00742, EC 6.4.1.2). Catalysed by acetyl-CoA/propionyl-CoA carboxylase carboxyl transferase subunit: PSR88_06095.
  Phosphoenolpyruvate => Pyruvate. Nucleoside triphosphate + Pyruvate <=> NDP + Phosphoenolpyruvate (R02320, EC 2.7.1.40). Catalysed by pyruvate kinase: pyk.
  Acetaldehyde <=> Acetyl-CoA. Acetaldehyde + CoA + NAD+ <=> Acetyl-CoA + NADH + H+ (R00228, EC 1.2.1.10). Catalysed by acetaldehyde dehydrogenase: PSR88_19635.
  Acetaldehyde <=> Acetate. Acetaldehyde + NADP+ + H2O <=> Acetate + NADPH + H+ (R00711, EC 1.2.1.-). Catalysed by aldehyde dehydrogenase: adh (PSR88_30860).

Modules complete in this genome
  Phosphate acetyltransferase-acetate kinase pathway, acetyl-CoA => acetate (M00579)
